Path2Models BMID000000142160: Fructose and mannose metabolism
Organism: Clostridium difficile BI1
21 reactions and 52 genes.
The model assigns no subsystems; reactions are grouped by the KEGG pathway of their KEGG reaction, so a group may be only a fragment of its pathway. Arrows are two-way because the pipeline did not curate directions.

- D-fructofuranose 1,6-bisphosphate(4-) ⇌ D-glyceraldehyde 3-phosphate + glycerone phosphate in the intracellular. D-fructose-1,6-bisphosphate D-glyceraldehyde-3-phosphate-lyase (glycerone-phosphate-forming) (EC 4.1.2.13), encoded by CDBI1_01980 or CDBI1_15175.
- glycerone phosphate ⇌ D-glyceraldehyde 3-phosphate in the intracellular. D-glyceraldehyde-3-phosphate aldose-ketose-isomerase (EC 5.3.1.1), encoded by CDBI1_15495.
- D-glyceraldehyde + glycerone phosphate ⇌ D-fructofuranose 1-phosphate(2-) in the intracellular. D-Fructose 1-phosphate D-glyceraldehyde-3-phosphate-lyase (EC 4.1.2.13), encoded by CDBI1_01980 or CDBI1_15175.
- 2 H(+) + Protein histidine + D-fructofuranose 1-phosphate(2-) ⇌ beta-D-fructofuranose + Protein N(pi)-phospho-L-histidine in the intracellular. Protein-N(pai)-phosphohistidine:sugar N(pai)-phosphotransferase (EC 2.7.1.69), encoded by CDBI1_01110 or CDBI1_10985 or CDBI1_12470 or CDBI1_12475 or CDBI1_14490 or CDBI1_14495 or CDBI1_14500 or CDBI1_14825 or CDBI1_15170.
- 2 H(+) + Protein histidine + D-sorbitol-6-phosphate ⇌ D-mannitol + Protein N(pi)-phospho-L-histidine in the intracellular. Protein-N(pai)-phosphohistidine:sugar N(pai)-phosphotransferase (EC 2.7.1.69), encoded by CDBI1_11265 or CDBI1_11275.
- 2 H(+) + D-mannopyranose 6-phosphate(2-) + Protein histidine ⇌ D-mannopyranose + Protein N(pi)-phospho-L-histidine in the intracellular. Protein-N(pai)-phosphohistidine:sugar N(pai)-phosphotransferase (EC 2.7.1.69), encoded by CDBI1_01520 or CDBI1_01535 or CDBI1_01540 or CDBI1_01545 or CDBI1_02310 or CDBI1_02315 or CDBI1_02320 or CDBI1_02325 or CDBI1_04880 or CDBI1_04890 or CDBI1_04895 or CDBI1_04900 or CDBI1_14750 or CDBI1_14755 or CDBI1_14760 or CDBI1_14765 or CDBI1_16060 or CDBI1_16065 or CDBI1_16070 or CDBI1_16075.
- 2 H(+) + D-glucitol 6-phosphate + Protein histidine ⇌ D-glucitol + Protein N(pi)-phospho-L-histidine in the intracellular. Protein-N(pai)-phosphohistidine:sugar N(pai)-phosphotransferase (EC 2.7.1.69), encoded by CDBI1_03660 or CDBI1_03670 or CDBI1_03675 or CDBI1_11715 or CDBI1_11730 or CDBI1_11735.
- H(+) + D-mannopyranose 6-phosphate(2-) + ADP ⇌ D-mannopyranose + ATP in the intracellular. ATP:D-mannose 6-phosphotransferase (EC 2.7.1.1, 2.7.1.7), encoded by CDBI1_01520 or CDBI1_01535 or CDBI1_01540 or CDBI1_01545 or CDBI1_02310 or CDBI1_02315 or CDBI1_02320 or CDBI1_02325 or CDBI1_04880 or CDBI1_04890 or CDBI1_04895 or CDBI1_04900 or CDBI1_14750 or CDBI1_14755 or CDBI1_14760 or CDBI1_14765 or CDBI1_16060 or CDBI1_16065 or CDBI1_16070 or CDBI1_16075.
- alpha-D-glucose ⇌ beta-D-fructofuranose in the intracellular. alpha-D-Glucose aldose-ketose-isomerase (EC 5.3.1.5), encoded by CDBI1_14735.
- H(+) + ADP + beta-D-fructofuranose 6-phosphate(2-) ⇌ beta-D-fructofuranose + ATP in the intracellular. ATP:D-fructose 6-phosphotransferase (EC 2.7.1.1, 2.7.1.4), encoded by CDBI1_08925.
- H(+) + ADP + D-fructofuranose 1-phosphate(2-) ⇌ beta-D-fructofuranose + ATP in the intracellular. ATP:D-fructose 1-phosphotransferase (EC 2.7.1.3), encoded by CDBI1_01110 or CDBI1_10985 or CDBI1_12470 or CDBI1_12475 or CDBI1_14490 or CDBI1_14495 or CDBI1_14500 or CDBI1_14825 or CDBI1_15170.
- H(+) + D-fructofuranose 1,6-bisphosphate(4-) + ADP ⇌ ATP + D-fructofuranose 1-phosphate(2-) in the intracellular. ATP:D-fructose-1-phosphate 6-phosphotransferase (EC 2.7.1.56), encoded by CDBI1_10990.
- (S)-lactaldehyde + glycerone phosphate ⇌ L-fuculose 1-phosphate(2-) in the intracellular. L-Fuculose-1-phosphate lactaldehyde-lyase (EC 4.1.2.17), encoded by CDBI1_11025.
- H(+) + D-fructofuranose 1,6-bisphosphate(4-) + ADP ⇌ ATP + beta-D-fructofuranose 6-phosphate(2-) in the intracellular. ATP:D-fructose-6-phosphate 1-phosphotransferase (EC 2.7.1.11), encoded by CDBI1_14830 or CDBI1_14995 or CDBI1_16485 or CDBI1_05365.
- H2O + D-fructofuranose 1,6-bisphosphate(4-) ⇌ beta-D-fructofuranose 6-phosphate(2-) + phosphate in the intracellular. D-Fructose-1,6-bisphosphate 1-phosphohydrolase (EC 3.1.3.11), encoded by CDBI1_05365 or CDBI1_14830 or CDBI1_14995 or CDBI1_16485.
- H(+) + NADH(2-) + beta-D-fructofuranose 6-phosphate(2-) ⇌ NAD(+) + D-sorbitol-6-phosphate in the intracellular. D-Mannitol-1-phosphate:NAD+ 5-oxidoreductase (EC 1.1.1.140, 1.1.1.17), encoded by CDBI1_11260.
- H(+) + NADH(2-) + beta-D-fructofuranose 6-phosphate(2-) ⇌ D-glucitol 6-phosphate + NAD(+) in the intracellular. D-sorbitol-6-phosphate:NAD 2-oxidoreductase (EC 1.1.1.140), encoded by CDBI1_03680.
- beta-D-fructofuranose 6-phosphate(2-) ⇌ D-mannopyranose 6-phosphate(2-) in the intracellular. D-mannose-6-phosphate aldose-ketose-isomerase (EC 5.3.1.8), encoded by CDBI1_12115.
- H(+) + D-fructofuranose 1,6-bisphosphate(4-) + phosphate ⇌ diphosphate(3-) + beta-D-fructofuranose 6-phosphate(2-) in the intracellular. diphosphate:D-fructose-6-phosphate 1-phosphotransferase (EC 2.7.1.90), encoded by CDBI1_05365 or CDBI1_14830 or CDBI1_14995 or CDBI1_16485.
- H(+) + GTP + alpha-D-mannose 1-phosphate(2-) ⇌ diphosphate(3-) + GDP-alpha-D-mannose in the intracellular. GTP:alpha-D-mannose-1-phosphate guanylyltransferase (EC 2.7.7.13), encoded by CDBI1_13545.
- H(+) + GDP-alpha-D-mannose + phosphate ⇌ H(+) + GDP(2-) + alpha-D-mannose 1-phosphate(2-) in the intracellular. GDP:D-mannose-1-phosphate guanylyltransferase (EC 2.7.7.22), encoded by CDBI1_13545.

Genes: CDBI1_01980, CDBI1_15175, CDBI1_15495, CDBI1_14830, CDBI1_14995, CDBI1_16485, CDBI1_05365, CDBI1_01110, CDBI1_10985, CDBI1_12470, CDBI1_12475, CDBI1_14490, CDBI1_14495, CDBI1_14500, CDBI1_14825, CDBI1_15170, CDBI1_14735, CDBI1_11265, CDBI1_11275, CDBI1_01520, CDBI1_01535, CDBI1_01540, CDBI1_01545, CDBI1_02310, CDBI1_02315, CDBI1_02320, CDBI1_02325, CDBI1_04880, CDBI1_04890, CDBI1_04895, CDBI1_04900, CDBI1_14750, CDBI1_14755, CDBI1_14760, CDBI1_14765, CDBI1_16060, CDBI1_16065, CDBI1_16070, CDBI1_16075, CDBI1_08925, CDBI1_11260, CDBI1_12115, CDBI1_13545, CDBI1_03680, CDBI1_03660, CDBI1_03670, CDBI1_03675, CDBI1_11715, CDBI1_11730, CDBI1_11735, CDBI1_10990, CDBI1_11025